One subsystem of GCA_002222615.2 (dienerlab/2026_strain_course), a genome-scale metabolic model of an organism or community that the file does not name: 25 reactions.

1. 2,5-dioxopentanoate:NADP+ 5-oxidoreductase, EC 1.2.1.3
   H2O + NADP + 2,5-Dioxopentanoate <=> 2 H+ + NADPH + 2-Oxoglutarate  (cytosol)

2. Acetaldehyde:NAD+ oxidoreductase, EC 1.2.1.3
   H2O + NAD + Acetaldehyde => 2 H+ + NADH + Acetate  (cytosol)

3. 3-aminopropanal:NAD+ oxidoreductase, EC 1.2.1.3
   2 H+ + NADH + beta-Alanine <=> H2O + NAD + 3-Aminopropanal  (cytosol)

4. D-Glyceraldehyde:NAD+ oxidoreductase, EC 1.2.1.3
   H2O + NAD + D-Glyceraldehyde => 2 H+ + NADH + Glycerate  (cytosol)

5. 4-Aminobutyraldehyde:NAD+ oxidoreductase, EC 1.2.1.3
   H2O + NADP + 4-Aminobutanal => 2 H+ + NADPH + GABA  (cytosol)

6. 4-aminobutanal:NAD+ 1-oxidoreductase, EC 1.2.1.3
   H2O + NAD + 4-Aminobutanal => 2 H+ + NADH + GABA  (cytosol)

7. Indole-3-acetaldehyde:NAD+ oxidoreductase, EC 1.2.1.3
   H2O + NAD + Indoleacetaldehyde <=> 2 H+ + NADH + Indoleacetate  (cytosol)

8. 2-Propyn-1-al:NAD+ oxidoreductase, EC 1.2.1.3
   H2O + NAD + 2-Propyn-1-al <=> 2 H+ + NADH + Propynoate  (cytosol)

9. D-Glucuronolactone:NAD+ oxidoreductase, EC 1.2.1.3
   2 H2O + NAD + Glucurone => 3 H+ + NADH + D-Glucarate  (cytosol)

10. 4-Trimethylammoniobutanal:NAD+ 1-oxidoreductase, EC 1.2.1.3
   H2O + NAD + 4-Trimethylammoniobutanal <=> 2 H+ + NADH + gamma-butyrobetaine  (cytosol)

11. 3,4-Dihydroxyphenylacetaldehyde:NAD+ oxidoreductase, EC 1.2.1.3
   H2O + NAD + Protocatechuatealdehyde <=> 2 H+ + NADH + Homoprotocatechuate  (cytosol)

12. (S)-Methylmalonate semialdehyde:NAD+ oxidoreductase, EC 1.2.1.3
   H2O + NAD + 3-Oxo-2-methylpropanoate <=> 2 H+ + NADH + Methylmalonate  (cytosol)

13. Imidazole acetaldehyde:NAD+ oxidoreductase, EC 1.2.1.3
   H2O + NAD + Imidazole acetaldehyde <=> 2 H+ + NADH + 4-Imidazoleacetate  (cytosol)

14. 3alpha,7alpha-Dihydroxy-5beta-cholestan-26-al:NAD+ oxidoreductase, EC 1.2.1.3
   H2O + NAD + 3alpha,7alpha-Dihydroxy-5beta-cholestan-26-al <=> 2 H+ + NADH + 3alpha,7alpha-Dihydroxy-5beta-cholestanate  (cytosol)

15. 3,4-Dihydroxymandelaldehyde:NAD+ oxidoreductase, EC 1.2.1.3
   H2O + NAD + 3,4-Dihydroxymandelaldehyde <=> 2 H+ + NADH + Dihydroxymandelic acid  (cytosol)

16. 3-Methoxy-4-hydroxyphenylglycolaldehyde:NAD+ oxidoreductase, EC 1.2.1.3
   H2O + NAD + 3-Methoxy-4-hydroxyphenylglycolaldehyde <=> 2 H+ + NADH + Vanillylmandelic acid  (cytosol)

17. 5-Hydroxyindoleacetaldehyde:NAD+ oxidoreductase, EC 1.2.1.3
   H2O + NAD + 5-Hydroxyindoleacetaldehyde <=> 2 H+ + NADH + 5-Hydroxyindoleacetate  (cytosol)

18. N4-Acetylaminobutanal:NAD+ oxidoreductase, EC 1.2.1.3
   H2O + NAD + N4-Acetylaminobutanal <=> 2 H+ + NADH + 4-Acetamidobutanoate  (cytosol)

19. Chloroacetaldehyde:NAD+ oxidoreductase, EC 1.2.1.3
   H2O + NAD + 2-Chloroethanal <=> 2 H+ + NADH + Chloroacetic acid  (cytosol)

20. Aldehyde:NAD+ oxidoreductase, EC 1.2.1.3
   H2O + NAD + Perillaldehyde <=> 2 H+ + NADH + Perillic acid  (cytosol)

21. 1-octanal dehydrogenase (NAD+), EC 1.2.1.3
   H2O + NAD + octanal <=> 2 H+ + NADH + octanoate  (cytosol)

22. fatty aldehyde dehydrogenase, EC 1.2.1.3
   H2O + NAD + 1-Octanal <=> 2 H+ + NADH + octanoate  (cytosol)

23. aldehyde dehydrogenase, putative / antiquitin, putative, EC 1.2.1.3
   H2O + NADP + Acetaldehyde => 2 H+ + NADPH + Acetate  (cytosol)

24. 3-Butyn-1-al:NAD+ oxidoreductase, EC 1.2.1.3
   H2O + NAD + 3-Butyn-1-al <=> 2 H+ + NADH + 3-Butynoate  (cytosol)

25. ALDEHYDE DEHYDROGENASE, EC 1.2.1.3
   H2O + NAD + 2-Oxopropanal => Pyruvate + 2 H+ + NADH  (cytosol)

Subsystem: limonene degradation IV (anaerobic)